De Novo Triacylglycerol Biosynthesis TG(19:0/i-24:0/10:0) (SMP0159652, PW161321)

Organism: Bos taurus
Category: Metabolite Pathway / Metabolic
Propagated by homology from SMP0033572

Description:
A triglyceride (TG, triacylglycerol, TAG, or triacylglyceride) is an ester derived from glycerol and three fatty acids. Triglycerides are the main constituents of body fat in humans and other animals, as well as vegetable fat. They are also present in the blood to enable the bidirectional transference of adipose fat and blood glucose from the liver, and are a major component of human skin oils. (Wikipedia) De novo biosynthesis of triglycerides is also known as the phosphatidic acid pathway, and it is mainly associated with the liver and adipose tissue. All membrane-localized enzymes are coloured dark green in the image. First, dihydroxyacetone phosphate (or glycerone phosphate) from glycolysis is used by the cytosolic enzyme glycerol-3-phosphate dehydrogenase [NAD(+)] to synthesize sn-glycerol 3-phosphate. Second, the mitochondrial outer membrane enzyme glycerol-3-phosphate acyltransferase esterifies an acyl-group to the sn-1 position of sn-glycerol 3-phosphate to form 1-acyl-sn-glycerol 3-phosphate (lysophosphatidic acid or LPA). The next three steps are localized to the endoplasmic reticulum membrane. The enzyme 1-acyl-sn-glycerol-3-phosphate acyltransferase converts LPA into phosphatidic acid (1,2-diacyl-sn-glycerol 3-phosphate) by esterifying an acyl-group to the sn-2 position of the glycerol backbone. Next, magnesium-dependent phosphatidate phosphatase catalyzes the conversion of phosphatidic acid into diacylglycerol. Last, the enzyme diacylglycerol O-acyltransferase synthesizes triacylglycerol from diacylglycerol and a fatty acyl-CoA.

Reactions among these elements:
1. Dihydroxyacetone phosphate + NADH => Glycerol 3-phosphate + NAD; catalyst: Glycerol-3-phosphate dehydrogenase [NAD(+)], cytoplasmic (GPD1)
2. Nonadecanoyl-CoA + Glycerol 3-phosphate => Coenzyme A + LysoPA(19:0/0:0); catalyst: Glycerol-3-phosphate acyltransferase (GNPAT), glycerol-3-phosphate acyltransferase
3. LysoPA(19:0/0:0) + Isotetracosanoyl-CoA => Coenzyme A + PA(19:0/i-24:0); catalyst: 1-Acyl-sn-glycerol-3-phosphate acyltransferase (AGPAT1)
4. PA(19:0/i-24:0) + Water => DG(19:0/i-24:0/0:0) + Phosphate; catalyst: Phosphatidate phosphatase
5. DG(19:0/i-24:0/0:0) + Decanoyl-CoA => TG(19:0/i-24:0/10:0) + Coenzyme A; catalyst: Diacylglycerol O-acyltransferase

Proteins:
Glycerol-3-phosphate dehydrogenase [NAD(+)], cytoplasmic (GPD1, Q5EA88)

Metabolites:
Coenzyme A; Decanoyl-CoA; DG(19:0/i-24:0/0:0); Dihydroxyacetone phosphate; Glycerol 3-phosphate; Hydrogen Ion; Isotetracosanoyl-CoA; LysoPA(19:0/0:0); NAD; NADH; Nonadecanoyl-CoA; PA(19:0/i-24:0); Phosphate; TG(19:0/i-24:0/10:0); Water

References:
PMID 16305752, PMID 16276094, PMID 11860120, PMID 19393038, PMID 11827942, PMID 12077321